1196181.4 (emmamglass/PATHGENN): Steroid hormone biosynthesis
Organism: Listeria monocytogenes serotype 1/2a str. 04-5457
3 reactions and 2 genes.
The model file names no subsystems; reactions are grouped by the subsystem or pathway that their identifiers have in BiGG, VMH, KEGG or MetaCyc, so a group may be only a fragment of its pathway.
Identifiers like lla:L176238 are KEGG genes, often of other species, which seem to stand in for this genome's matching genes.

1. 5alpha-pregnane-3,20-dione:NADP+ 5-oxidoreductase, EC 1.3.1.22, 1.3.1.30
   5alpha-Pregnane-3,20-dione + NADP <-> Progesterone + NADPH + H+  (cytosol)
   Genes: lla:L176238

2. 5alpha-Dihydrodeoxycorticosterone:NADP+ 5-oxidoreductase, EC 1.3.1.30
   DOC + NADPH + H+ <-> Allopregnane-21-ol-3,20-dione + NADP  (cytosol)
   Genes: lla:L176238

3. Estrone 3-sulfate sulfohydrolase, EC 3.1.6.1, 3.1.6.2
   Estrone 3-sulfate + H2O -> Estrone + Sulfate + H+  (cytosol)
   Genes: vir:X953_15095